N-glycan degradation in Bacillus cereus ATCC 10876
Subsystem of AGORA2 Bacillus cereus ATCC 10876, a genome-scale metabolic model of Bacillus cereus ATCC 10876, version 2.01. It holds 5 reactions and 4 genes.

1. CMP-N-acetylneuraminate:alpha-N-acetylneuraminyl-2,3-beta-D-galactoside alpha-2,8-N-acetylneuraminyltransferase (ANANBGANANT)
   CMP-N-acetyl-beta-neuraminate(2-) + alpha-N-acetylneuraminosyl-(2->3)-beta-D-galactosyl-(1->4)-beta-D-glucosylceramide(1-) ⇌ CMP + GD3 + proton  (cytosol)
   Genes: DJ50_RS06990

2. CMP-N-acetylneuraminate:alpha-N-acetylneuraminyl-2,3-beta-D-galactoside alpha-2,8-N-acetylneuraminyltransferase (ANANGAANT)
   alpha-N-Acetylneuraminyl-2,3-beta-D-galactosyl-R + CMP-N-acetyl-beta-neuraminate(2-) ⇌ alpha-N-Acetylneuraminyl-2,8-alpha-N-acetylneuraminyl-2,3-beta-D- galactosyl-R + CMP + proton  (cytosol)
   Genes: DJ50_RS06990

3. Acylneuraminyl hydrolase (ANH)
   N-acetylneuraminate + GT1b ⇌ GQ1 + Water  (cytosol)
   Genes: DJ50_RS09680

4. Acylneuraminyl hydrolase (ANMNLH)
   N-acetylneuraminate + D-galactosyl-N-acylsphingosine + proton ⇌ N-Acetylneuraminyl-Galactosylceramide + Water  (cytosol)
   Genes: DJ50_RS09680

5. D-Galactosyl-N-acetyl-D-galactosaminyl-(N-acetylneuraminyl)-D- galactosyl-D-glucosylceramide galactohydrolase (GAGDGGCGH)
   ganglioside GM1 + Water ⇌ N-Acetyl-D-galactosaminyl-1,4-beta-N-acetylneuraminyl-2,3-alpha-D- galactosyl-1,4-beta-D-glucosylceramide + D-Galactose  (cytosol)
   Genes: DJ50_RS29330 or DJ50_RS29360